Acaryochloris marina MBIC11017 (bernardnguyen/RetSynth): Amino sugar and nucleotide sugar metabolism
Organism: Acaryochloris marina MBIC11017
14 reactions and 21 genes.
The model file names no subsystems; reactions are grouped by the subsystem or pathway that their identifiers have in BiGG, VMH, KEGG or MetaCyc, so a group may be only a fragment of its pathway.

1. CDP-3,6-dideoxy-D-glucose 2-epimerase, EC 5.1.3.10
   CDPparatose ⇌ CDPtyvelose  (cytosol)
   Genes: 329726_._14_._peg_._2882

2. N-Acetyl-D-glucosamine-6-phosphate amidohydrolase, EC 3.5.1.25
   H2O + N-Acetyl-D-glucosamine 6-phosphate ⇌ Acetate + D-Glucosamine phosphate  (cytosol)
   Genes: 329726_._14_._peg_._753

3. D-Glucosamine 1-phosphate 1,6-phosphomutase, EC 5.4.2.10
   D-Glucosamine1-phosphate ⇌ D-Glucosamine phosphate  (cytosol)
   Genes: 329726_._14_._peg_._3183 or 329726_._14_._peg_._4221

4. UDP-N-acetylmuramate:NADP+ oxidoreductase, EC 1.1.1.158, 1.3.1.98
   NADP + UDP-MurNAc ⇌ NADPH + H+ + UDP-N-acetylglucosamine enolpyruvate  (cytosol)
   Genes: 329726_._14_._peg_._1623

5. Phosphoenolpyruvate:UDP-N-acetyl-D-glucosamine 1-carboxyvinyl-transferase, EC 2.5.1.7
   UDP-N-acetylglucosamine + Phosphoenolpyruvate ⇌ Phosphate + UDP-N-acetylglucosamine enolpyruvate  (cytosol)
   Genes: 329726_._14_._peg_._834

6. Acetyl-CoA:D-glucosamine-1-phosphate N-acetyltransferase, EC 2.3.1.157
   Acetyl-CoA + D-Glucosamine1-phosphate → CoA + H+ + N-Acetyl-D-glucosamine1-phosphate  (cytosol)
   Genes: 329726_._14_._peg_._4514 and 329726_._14_._peg_._4514

7. UTP:N-acetyl-alpha-D-glucosamine-1-phosphate uridylyltransferase, EC 2.7.7.23
   UTP + N-Acetyl-D-glucosamine1-phosphate ⇌ PPi + UDP-N-acetylglucosamine  (cytosol)
   Genes: (329726_._14_._peg_._4514 and 329726_._14_._peg_._4514) or (329726_._14_._peg_._1740 or 329726_._14_._peg_._2080)

8. UDP-N-acetyl-D-glucosamine 2-epimerase, EC 3.2.1.183, 5.1.3.14
   H2O + UDP-N-acetylglucosamine → UDP + N-Acetyl-D-mannosamine  (cytosol)
   Genes: 329726_._14_._peg_._2882

9. N-acetyl-D-glucosamine 2-epimerase, EC 2.7.1.59, 5.1.3.8
   N-Acetyl-D-glucosamine ⇌ N-Acetyl-D-mannosamine  (cytosol)
   Genes: 329726_._14_._peg_._3564

10. UDP-N-acetyl-D-glucosamine 4-epimerase, EC 5.1.3.2, 5.1.3.7
   UDP-N-acetylglucosamine ⇌ UDP-N-acetyl-D-galactosamine  (cytosol)
   Genes: 329726_._14_._peg_._1865 or 329726_._14_._peg_._1993 or 329726_._14_._peg_._1995 or 329726_._14_._peg_._2484 or 329726_._14_._peg_._3349 or 329726_._14_._peg_._4135 or 329726_._14_._peg_._5183 or 329726_._14_._peg_._5350

11. UDP-N-acetyl-D-glucosamine 2-epimerase, EC 5.1.3.14
   UDP-N-acetylglucosamine ⇌ UDP-N-acetyl-D-mannosamine  (cytosol)
   Genes: 329726_._14_._peg_._2882

12. ATP:D-galacturonate 1-phosphotransferase, EC 2.7.1.44
   ATP + D-Galacturonate ⇌ ADP + H+ + D-Galacturonate 1-phosphate  (cytosol)
   Genes: 329726_._14_._peg_._6428 or 329726_._14_._peg_._6830

13. UDP-N-acetyl-D-glucosaminuronate 4-epimerase, EC 5.1.3.-
   UDP-N-acetyl-D-glucosaminouronate ⇌ UDP-N-acetyl-D-galactosaminuronic acid  (cytosol)
   Genes: 329726_._14_._peg_._322

14. N-Acetyl-D-glucosamine 1-phosphate 1,6-phosphomutase, EC 5.4.2.3
   N-Acetyl-D-glucosamine 6-phosphate → N-Acetyl-D-glucosamine1-phosphate  (cytosol)

Genes: 329726_._14_._peg_._2882, 329726_._14_._peg_._1865, 329726_._14_._peg_._1993, 329726_._14_._peg_._1995, 329726_._14_._peg_._2484, 329726_._14_._peg_._3349, 329726_._14_._peg_._4135, 329726_._14_._peg_._5183, 329726_._14_._peg_._5350, 329726_._14_._peg_._753, 329726_._14_._peg_._1623, 329726_._14_._peg_._834, 329726_._14_._peg_._4514, 329726_._14_._peg_._6428, 329726_._14_._peg_._6830, 329726_._14_._peg_._3564, 329726_._14_._peg_._3183, 329726_._14_._peg_._4221, 329726_._14_._peg_._322, 329726_._14_._peg_._1740, 329726_._14_._peg_._2080